metaCycRxns (SysBioChalmers/RAVEN): erythromycin D biosynthesis
Organism: an organism or community that the file does not name
4 reactions.

reaction | equation | compartment | EC | gene rule | PMID
propanoyl-CoA:methylmalonyl-CoA malonyltransferase (cyclizing) | 6 D-methylmalonyl-CoA + 6 NADPH + Propionyl-CoA + 12 H+ => 6 CO2 + 7 CoA + 6-Deoxyerythronolide B + 6 NADP + H2O | several | 2.3.1.94 | - | -
6-deoxyerythronolide B monooxygenase | 6-Deoxyerythronolide B + O2 + 2 H+ + 2 Reduced-ferredoxins => Erythronolide B + 2 Oxidized-ferredoxins + H2O | several | 1.14.15.35 | - | -
rxn03819 | Erythronolide B + dTDP-beta-L-mycarose <=> 3-O-Mycarosylerythronolide B + H+ + dTDP | several | 2.4.1.328 | - | 20695498
rxn03820 | dTDP-alpha-D-desosamine + 3-O-Mycarosylerythronolide B => Erythromycin D + H+ + dTDP | several | 2.4.1.278 | - | -